De Novo Triacylglycerol Biosynthesis TG(22:0/14:1(9Z)/20:4(5Z,8Z,11Z,14Z)) (PW135703)

Organism: Mus musculus
Category: Metabolic
Propagated by homology from PW020519

Reactions among these elements:
1. Dihydroxyacetone phosphate + NADH => Glycerol 3-phosphate + NAD; enzyme: Glycerol-3-phosphate dehydrogenase [NAD(+)], cytoplasmic (Gpd1)
2. Docosanoyl-CoA + Glycerol 3-phosphate => Coenzyme A + LysoPA(22:0/0:0); enzyme: Glycerol-3-phosphate acyltransferase (Gpam)
3. LysoPA(22:0/0:0) + Myristoleoyl-CoA => Coenzyme A + PA(22:0/14:1(9Z)); enzyme: 1-Acyl-sn-glycerol-3-phosphate acyltransferase
4. PA(22:0/14:1(9Z)) + Water => DG(22:0/14:1(9Z)/0:0) + Phosphate; enzyme: Phosphatidate phosphatase
5. DG(22:0/14:1(9Z)/0:0) + Arachidonyl-CoA => TG(22:0/14:1(9Z)/20:4(5Z,8Z,11Z,14Z)) + Coenzyme A; enzyme: Diacylglycerol O-acyltransferase

Proteins:
Glycerol-3-phosphate dehydrogenase [NAD(+)], cytoplasmic (Gpd1, P13707)

Metabolites:
Arachidonyl-CoA; Coenzyme A; DG(22:0/14:1(9Z)/0:0); Dihydroxyacetone phosphate; Docosanoyl-CoA; Glycerol 3-phosphate; Hydrogen Ion; LysoPA(22:0/0:0); Myristoleoyl-CoA; NAD; NADH; PA(22:0/14:1(9Z)); Phosphate; TG(22:0/14:1(9Z)/20:4(5Z,8Z,11Z,14Z)); Water

Description:
A triglyceride (TG, triacylglycerol, TAG, or triacylglyceride) is an ester derived from glycerol and three fatty acids. Triglycerides are the main constituents of body fat in humans and other animals, as well as vegetable fat. They are also present in the blood to enable the bidirectional transference of adipose fat and blood glucose from the liver, and are a major component of human skin oils. (Wikipedia) De novo biosynthesis of triglycerides is also known as the phosphatidic acid pathway, and it is mainly associated with the liver and adipose tissue. All membrane-localized enzymes are coloured dark green in the image. First, dihydroxyacetone phosphate (or glycerone phosphate) from glycolysis is used by the cytosolic enzyme glycerol-3-phosphate dehydrogenase [NAD(+)] to synthesize sn-glycerol 3-phosphate. Second, the mitochondrial outer membrane enzyme glycerol-3-phosphate acyltransferase esterifies an acyl-group to the sn-1 position of sn-glycerol 3-phosphate to form 1-acyl-sn-glycerol 3-phosphate (lysophosphatidic acid or LPA). The next three steps are localized to the endoplasmic reticulum membrane. The enzyme 1-acyl-sn-glycerol-3-phosphate acyltransferase converts LPA into phosphatidic acid (1,2-diacyl-sn-glycerol 3-phosphate) by esterifying an acyl-group to the sn-2 position of the glycerol backbone. Next, magnesium-dependent phosphatidate phosphatase catalyzes the conversion of phosphatidic acid into diacylglycerol. Last, the enzyme diacylglycerol O-acyltransferase synthesizes triacylglycerol from diacylglycerol and a fatty acyl-CoA.